ML_bin_13_pep (JianfengLiu1/Biohydrogen_GEMs_iMeta): Amino Acid Metabolism
Organism: an organism or community that the file does not name
13 reactions and 4 genes.
The model file names no subsystems; reactions are grouped by the subsystem or pathway that their identifiers have in BiGG, VMH, KEGG or MetaCyc, so a group may be only a fragment of its pathway.

1. Acetolactate synthase, EC 2.2.1.6
   (S)-2-Acetolactate + Thiamine diphosphate <-> Hydroxy ethyl Thiamin diphosphate + Pyruvate  (cytosol)

2. Homocitrate synthase
   Acetyl-CoA + 2-Oxoglutarate + H2O + 2 H+ -> CoA + 2 Hydroxybutane 1 2 4 tricarboxylate C7H7O7  (cytosol)
   Genes: ML_bin_13_GM001745

3. Histidinol-phosphatase
   H2O + L-Histidinol phosphate -> L-Histidinol + Phosphate  (cytosol)
   Genes: ML_bin_13_GM001996

4. Isovaleryl coa phosphotransacetylation
   Isovaleryl-CoA + Phosphate -> CoA + Isovaleryl phosphate  (cytosol)

5. Isovaleryl p acyl kinase
   ADP + Isovaleryl phosphate -> 3 methylbutanoic acid + ATP  (cytosol)

6. Isobutyryl phosphotransacetylase
   Isobutyryl-CoA + Phosphate -> CoA + Isobutyryl phosphate  (cytosol)

7. Isobutyryl p acyl kinase
   ADP + Isobutyryl phosphate -> 2 methylpropanoic acid + ATP  (cytosol)

8. 2 methylpropanoic acid transport H symport
   2 methylpropanoic acid [cytosol] + H+ [cytosol] <-> 2 methylpropanoic acid [extracellular space] + H+ [extracellular space]

9. PUTA3, EC 1.2.1.88, 1.5.1.12
   L-Glutamate 5-semialdehyde + H2O + NAD+ -> L-Glutamate + 2 H+ + NADH  (cytosol)

10. Ornithine transacetylase, EC 2.3.1.35
   N2-Acetyl-L-ornithine + L-Glutamate <-> N-Acetyl-L-glutamate + Ornithine  (cytosol)
   Genes: ML_bin_13_GM000454

11. Shikimate kinase
   ATP + Shikimate -> ADP + Shikimate 5-phosphate + H+  (cytosol)

12. 3-phosphoshikimate 1-carboxyvinyltransferase
   Phosphoenolpyruvate + Shikimate 5-phosphate <-> 5-O-(1-Carboxyvinyl)-3-phosphoshikimate + Phosphate  (cytosol)

13. Threonine synthase
   H2O + O-Phospho-L-homoserine -> Phosphate + L-Threonine  (cytosol)
   Genes: ML_bin_13_GM001765